Bacterial chemotaxis - Pseudomonas sp. LPH1
KEGG pathway pslp02030
Organism: Pseudomonas sp. LPH1 (Prokaryotes > Bacteria > other Gammaproteobacteria > Pseudomonas)
Projected from a reference pathway through KEGG orthologs, so not all of it need apply to this organism.
Only part of this genome's gene assignments is listed here.
Class: Cellular Processes > Cell motility

Chemotaxis is the process by which cells sense chemical gradients in their environment and then move towards more favorable conditions. In chemotaxis, events at the receptors control autophosphorylation of the CheA histidine kinase, and the phosphohistidine is the substrate for the response regulator CheY, which catalyzes the transfer of the phosphoryl group to a conserved aspartate. The resulting CheY-P can interact with the switch mechanism in the motor. This interaction causes a change in behavior, such as in direction or speed of rotation of flagella.

## Interactions and regulation (reference wiring, genes placed by orthology)
Key: -> activation, -| inhibition, => induced expression, =| repressed expression, --- binding, -+- dissociation, ..> indirect effect, -/- lost interaction, ... state change.
BHQ29_00880 [cheD] -> BHQ29_07360 [mcp]/BHQ29_16370 [mcp]
BHQ29_08015 [cheR]/BHQ29_21655 [cheR] -> BHQ29_07360 [mcp]/BHQ29_16370 [mcp] (methylation, inhibition)
Dipeptide -> BHQ29_17915 [dppA]/BHQ29_23685 [dppA]

## Genes
BHQ29_08015: chemotaxis protein [K00575; EC 2.1.1.80]
BHQ29_21655: chemotaxis protein CheR [K00575; EC 2.1.1.80]
BHQ29_08140: flagellar motor switch protein FliG [K02410]
BHQ29_07360: chemotaxis protein [K03406]
BHQ29_16370: chemotaxis protein [K03406]
BHQ29_00880: chemotaxis protein CheD [K03411; EC 3.5.1.44]
BHQ29_17915: peptide ABC transporter substrate-binding protein [K12368]
BHQ29_23685: peptide ABC transporter substrate-binding protein [K12368]
